Cecum.out.p_ctg.gfa.seq.fa.len.circular.fa.045 (ParkinsonLab/ChickenGIT_modeling): cis-genanyl-CoA degradation
Organism: an organism or community that the file does not name
3 reactions.

- ATP + CoA + Acetate -> PPi + H+ + AMP + Acetyl-CoA in the cytosol. Acetate:CoA ligase (AMP-forming) (EC 6.2.1.1), no gene assigned.
- ATP + Acetate -> PPi + Acetyl adenylate in the cytosol. ATP:acetate adenylyltransferase (EC 6.2.1.1), no gene assigned.
- CoA + Acetyl adenylate -> H+ + AMP + Acetyl-CoA in the cytosol. acetyl adenylate:CoA acetyltransferase (EC 6.2.1.1), no gene assigned.